A KEGG organism pathway
Organism: Escherichia coli O7:K1 CE10 (Prokaryotes > Bacteria > Enterobacteria > Escherichia)
Genes are placed on KEGG's reference pathway by orthology. The organism may not use every step.

Reaction sequence 1:
(1) L-Lysine => Cadaverine. L-Lysine <=> Cadaverine + CO2 (R00462, EC 4.1.1.18). Catalysed by lysine decarboxylase: ldcC (CE10_0188), cadA (CE10_4850).
(2) Cadaverine => 5-Aminopentanal. Cadaverine + 2-Oxoglutarate <=> 5-Aminopentanal + L-Glutamate (R12214, EC 2.6.1.82). Catalysed by putrescine aminotransferase: patA (CE10_3604).
(3) 5-Aminopentanal => 5-Aminopentanoate. 5-Aminopentanal + NAD+ + H2O <=> 5-Aminopentanoate + NADH + H+ (R12215, EC 1.2.1.19). Catalysed by aminobutyraldehyde dehydrogenase: prr (CE10_1637).
(4) 5-Aminopentanoate <=> 5-Oxopentanoate. 5-Aminopentanoate + 2-Oxoglutarate <=> 5-Oxopentanoate + L-Glutamate (R02274, EC 2.6.1.48). Catalysed by 4-aminobutyrate aminotransferase / (S)-3-amino-2-methylpropionate transaminase / 5-aminovalerate transaminase: gabT (CE10_3080).
(5) 5-Oxopentanoate <=> Glutarate. 5-Oxopentanoate + NAD+ + H2O <=> Glutarate + NADH + H+ (R02401, EC 1.2.1.20). Catalysed by succinate-semialdehyde dehydrogenase / glutarate-semialdehyde dehydrogenase: gabD (CE10_3079).
(6) Glutarate + 2-Oxoglutarate => (S)-2-Hydroxyglutarate + Succinate. Glutarate + 2-Oxoglutarate + Oxygen <=> (S)-2-Hydroxyglutarate + Succinate + CO2 (R12216, EC 1.14.11.64). Catalysed by glutarate dioxygenase: csiD (CE10_3077).
(7) (S)-2-Hydroxyglutarate => 2-Oxoglutarate. (S)-2-Hydroxyglutarate + Quinone <=> 2-Oxoglutarate + Hydroquinone (R12217, EC 1.1.5.13). Catalysed by (S)-2-hydroxyglutarate dehydrogenase: lhgO (CE10_3078).

Reaction sequence 2 (genes listed for only part of it):
(1) L-Lysine => 5-Aminopentanamide. Reaction R00449. No gene is listed for this step.
(2) 5-Aminopentanamide => 5-Aminopentanoate. Reaction R02273. No gene is listed for this step.
(3) 5-Aminopentanoate <=> 5-Oxopentanoate. Reaction R02274 (gabT), as in step 4 of reaction sequence 1.
(4) 5-Oxopentanoate <=> Glutarate. Reaction R02401 (gabD), as in step 5 of reaction sequence 1.
(5) Glutarate + 2-Oxoglutarate => (S)-2-Hydroxyglutarate + Succinate. Reaction R12216 (csiD), as in step 6 of reaction sequence 1.
(6) (S)-2-Hydroxyglutarate => 2-Oxoglutarate. Reaction R12217 (lhgO), as in step 7 of reaction sequence 1.
(7) From the product of step 4: Glutarate => Glutaryl-CoA. Reaction R13035. No gene is listed for this step.
(8) Glutaryl-CoA => Crotonoyl-CoA. Reaction R02488. No gene is listed for this step.
(9) Crotonoyl-CoA => (S)-3-Hydroxybutanoyl-CoA. (S)-3-Hydroxybutanoyl-CoA <=> Crotonoyl-CoA + H2O (R03026, EC 4.2.1.17). Catalysed by 3-hydroxyacyl-CoA dehydrogenase / enoyl-CoA hydratase / 3-hydroxybutyryl-CoA epimerase: fadJ (CE10_2727); 3-hydroxyacyl-CoA dehydrogenase / enoyl-CoA hydratase / 3-hydroxybutyryl-CoA epimerase / enoyl-CoA isomerase: fadB (CE10_4505).
(10) (S)-3-Hydroxybutanoyl-CoA <=> Acetoacetyl-CoA. (S)-3-Hydroxybutanoyl-CoA + NAD+ <=> Acetoacetyl-CoA + NADH + H+ (R01975, EC 1.1.1.35). Catalysed by 3-hydroxyacyl-CoA dehydrogenase / enoyl-CoA hydratase / 3-hydroxybutyryl-CoA epimerase: fadJ; 3-hydroxyacyl-CoA dehydrogenase / enoyl-CoA hydratase / 3-hydroxybutyryl-CoA epimerase / enoyl-CoA isomerase: fadB.
(11) Acetoacetyl-CoA => Acetyl-CoA. 2 Acetyl-CoA <=> CoA + Acetoacetyl-CoA (R00238, EC 2.3.1.9). Catalysed by acetyl-CoA C-acetyltransferase: atoB (CE10_2599), yqeF (CE10_3272).

Further reactions:
L-Lysine <=> D-Lysine (R00460, EC 5.1.1.10). Catalysed by amino-acid racemase: ygeA (CE10_3268).
2-Oxoadipate => (R)-2-Hydroxyglutarate. 2-Oxoadipate + Oxygen <=> (R)-2-Hydroxyglutarate + CO2 (R13011, EC 1.13.11.93). Catalysed by 2-oxoadipate dioxygenase/decarboxylase: ydcJ (CE10_1619).
(R)-2-Hydroxyglutarate <=> 2-Oxoglutarate (R13036, EC 1.1.-.-). Catalysed by (R)-2-hydroxyglutarate dehydrogenase: ydiJ (CE10_1961).
[Dihydrolipoyllysine-residue succinyltransferase] S-glutaryldihydrolipoyllysine => Glutaryl-CoA. Glutaryl-CoA + Enzyme N6-(dihydrolipoyl)lysine <=> CoA + [Dihydrolipoyllysine-residue succinyltransferase] S-glutaryldihydrolipoyllysine (R02571, EC 2.3.1.61). Catalysed by 2-oxoglutarate dehydrogenase E2 component (dihydrolipoamide succinyltransferase): sucB (CE10_0714).
Enzyme N6-(dihydrolipoyl)lysine => Enzyme N6-(lipoyl)lysine. Enzyme N6-(dihydrolipoyl)lysine + NAD+ <=> Enzyme N6-(lipoyl)lysine + NADH + H+ (R07618, EC 1.8.1.4). Catalysed by dihydrolipoyl dehydrogenase: lpd (CE10_0116).
Acetoacetate + Butanoyl-CoA => Acetoacetyl-CoA. Butanoyl-CoA + Acetoacetate <=> Butanoic acid + Acetoacetyl-CoA (R01365, EC 2.8.3.9). Catalysed by acetate CoA/acetoacetate CoA-transferase alpha subunit: atoD (CE10_2596); acetate CoA/acetoacetate CoA-transferase beta subunit: atoA (CE10_2597).

The pathway described above: Lysine degradation - Escherichia coli O7:K1 CE10
KEGG pathway eoc00310
Class: Metabolism > Amino acid metabolism

Modules complete in this genome:
Lysine degradation, bacteria, L-lysine => succinate (M00956)
